One subsystem of Path2Models BMID000000140613, a genome-scale metabolic model of Haemophilus parasuis serovar 5 (strain SH0165): 76 reactions and 65 genes.
The model assigns no subsystems; reactions are grouped by the KEGG pathway of their KEGG reaction, so a group may be only a fragment of its pathway. Arrows are two-way because the pipeline did not curate directions.

- UDP + ADP ⇌ ATP + UMP(2-) in the intracellular. ATP:UMP phosphotransferase (EC 2.7.4.14, 2.7.4.22, 2.7.4.25, 2.7.4.4), encoded by HAPS_0136 or HAPS_0461 or MetaCyc_GH24_136_MONOMER or MetaCyc_GH24_461_MONOMER.
- uracil + 5-phosphoribosyl diphosphate ⇌ diphosphate(3-) + UMP(2-) in the intracellular. UMP:diphosphate phospho-alpha-D-ribosyltransferase (EC 2.4.2.9), encoded by HAPS_1015 or MetaCyc_GH24_1015_MONOMER.
- orotate + 5-phosphoribosyl diphosphate ⇌ diphosphate(3-) + orotidine 5'-phosphate(3-) in the intracellular. Orotidine-5'-phosphate:diphosphate phospho-alpha-D-ribosyl-transferase (EC 2.4.2.10), encoded by HAPS_0826 or MetaCyc_GH24_826_MONOMER.
- H(+) + orotidine 5'-phosphate(3-) ⇌ CO(2) + UMP(2-) in the intracellular. orotidine-5'-phosphate carboxy-lyase (UMP-forming) (EC 4.1.1.23), encoded by HAPS_0456 or MetaCyc_GH24_456_MONOMER.
- H(+) + ADP + UMP(2-) ⇌ uridine + ATP in the intracellular. ATP:uridine 5'-phosphotransferase (EC 2.7.1.48), encoded by HAPS_0695 or MetaCyc_GH24_695_MONOMER.
- 2 H(+) + UDP + UMP(2-) ⇌ UTP (3-) + uridine in the intracellular. UTP:uridine 5'-phosphotransferase (EC 2.7.1.48), encoded by HAPS_0695.
- H(+) + uridine + GTP ⇌ H(+) + GDP(2-) + UMP(2-) in the intracellular. GTP:uridine 5'-phosphotransferase (EC 2.7.1.48), encoded by HAPS_0695 or MetaCyc_GH24_695_MONOMER.
- H(+) + cytidine + GTP ⇌ H(+) + GDP(2-) + CMP in the intracellular. GTP:cytidine 5'-phosphotransferase (EC 2.7.1.-, 2.7.1.48), encoded by HAPS_0695.
- 2 H(+) + UMP(2-) + IDP ⇌ uridine + ITP(3-) in the intracellular. ITP:uridine 5'-phosphotransferase (EC 2.7.1.48), encoded by HAPS_0695.
- 2 H(+) + CMP + IDP ⇌ cytidine + ITP(3-) in the intracellular. ITP:cytidine 5'-phosphotransferase (EC 2.7.1.48), encoded by HAPS_0695.
- H(+) + CMP + ADP ⇌ ATP + cytidine in the intracellular. ATP:cytidine 5'-phosphotransferase (EC 2.7.1.-, 2.7.1.48, 2.7.1.76), encoded by HAPS_0695.
- 2 H(+) + UDP + CMP ⇌ UTP (3-) + cytidine in the intracellular. UTP:cytidine 5'-phosphotransferase (EC 2.7.1.48), encoded by HAPS_0695.
- H(+) + CMP + dADP ⇌ dATP + cytidine in the intracellular. dATP:cytidine 5'-phosphotransferase (EC 2.7.1.48), encoded by HAPS_0695.
- 2 H(+) + CMP + dGDP ⇌ cytidine + dGTP(3-) in the intracellular. dGTP:cytidine 5'-phosphotransferase (EC 2.7.1.48), encoded by HAPS_0695.
- 2 H(+) + dTDP + CMP ⇌ cytidine + dTTP(3-) in the intracellular. dTTP:cytidine 5'-phosphotransferase (EC 2.7.1.48), encoded by HAPS_0695.
- 2 H(+) + CMP + dCDP ⇌ cytidine + dCTP(3-) in the intracellular. dCTP:cytidine 5'-phosphotransferase (EC 2.7.1.48), encoded by HAPS_0695.
- 2 H(+) + CMP + dUDP ⇌ cytidine + dUTP(3-) in the intracellular. dUTP:cytidine 5'-phosphotransferase (EC 2.7.1.48), encoded by HAPS_0695.
- H2O + CMP ⇌ cytidine + phosphate in the intracellular. Cytidine-5'-monophosphate phosphohydrolase (EC 3.1.3.1, 3.1.3.2, 3.1.3.5), encoded by HAPS_0478 or HAPS_1749.
- H(+) + H2O + cytidine ⇌ NH4(+) + uridine in the intracellular. Cytidine aminohydrolase (EC 3.5.4.5), encoded by HAPS_1515 or MetaCyc_GH24_1515_MONOMER.
- H(+) + H2O + CTP(3-) ⇌ UTP (3-) + NH4(+) in the intracellular. CTP aminohydrolase (EC 3.5.4.13), encoded by HAPS_0696.
- 2 H(+) + CTP(3-) + ADP + phosphate ⇌ UTP (3-) + NH4(+) + ATP in the intracellular. UTP:ammonia ligase (ADP-forming) (EC 6.3.4.2), encoded by HAPS_1042.
- H(+) + H2O + dCTP(3-) ⇌ NH4(+) + dUTP(3-) in the intracellular. dCTP aminohydrolase (EC 3.5.4.13, 3.5.4.14), encoded by HAPS_0696 or MetaCyc_GH24_696_MONOMER.
- 2 H(+) + dUDP + UMP(2-) ⇌ uridine + dUTP(3-) in the intracellular. dUTP:uridine 5'-phosphotransferase (EC 2.7.1.48), encoded by HAPS_0695.
- thioredoxin disulfide + H2O + dUTP(3-) ⇌ UTP (3-) + thioredoxin in the intracellular. 2'-Deoxyuridine 5'-triphosphate:oxydized-thioredoxin 2'-oxidoreductase (EC 1.17.4.2), encoded by HAPS_1167.
- thioredoxin + UDP ⇌ thioredoxin disulfide + H2O + dUDP in the intracellular. 2'-Deoxyuridine 5'-diphosphate:oxidized-thioredoxin 2'-oxidoreductase (EC 1.17.4.1), encoded by HAPS_1341 or HAPS_1342.
- H(+) + ATP + dUDP ⇌ dUTP(3-) + ADP in the intracellular. ATP:dUDP phosphotransferase (EC 2.7.4.6), encoded by HAPS_0150 or MetaCyc_GH24_150_MONOMER.
- H2O + dUTP(3-) ⇌ H(+) + diphosphate(3-) + dUMP in the intracellular. dUTP nucleotidohydrolase (EC 3.6.1.19, 3.6.1.23), encoded by HAPS_2046 or HAPS_2228 or MetaCyc_GH24_2046_MONOMER.
- dUDP + ADP ⇌ dUMP + ATP in the intracellular. ATP:dUMP phosphotransferase (EC 2.7.4.14, 2.7.4.22, 2.7.4.25, 2.7.4.4, 2.7.4.9, 2.7.4.-), encoded by HAPS_1742.
- H(+) + dUMP + ADP ⇌ ATP + 2'-deoxyuridine in the intracellular. ATP:deoxyuridine 5'-phosphotransferase (EC 2.7.1.21, 2.7.1.76), encoded by HAPS_0178 or MetaCyc_GH24_178_MONOMER.
- H(+) + H2O + 2'-deoxycytidine ⇌ NH4(+) + 2'-deoxyuridine in the intracellular. Deoxycytidine aminohydrolase (EC 3.5.4.14, 3.5.4.5), encoded by HAPS_1515 or MetaCyc_GH24_1515_MONOMER.
- 2'-deoxyuridine + phosphate ⇌ uracil + 2-deoxy-alpha-D-ribose 1-phosphate(2-) in the intracellular. deoxyuridine:orthophosphate 2-deoxy-D-ribosyltransferase (EC 2.4.2.1, 2.4.2.2, 2.4.2.23, 2.4.2.4), encoded by HAPS_1222.
- thymidine + phosphate ⇌ thymine + 2-deoxy-alpha-D-ribose 1-phosphate(2-) in the intracellular. thymidine:phosphate deoxy-alpha-D-ribosyltransferase (EC 2.4.2.2, 2.4.2.4), no gene assigned.
- uridine + phosphate ⇌ uracil + alpha-D-ribose 1-phosphate(2-) in the intracellular. Uridine:phosphate alpha-D-ribosyltransferase (EC 2.4.2.2, 2.4.2.3), encoded by HAPS_1961 or MetaCyc_GH24_1961_MONOMER.
- H2O + pseudouridine 5'-phosphate(2-) ⇌ uracil + D-ribose 5-phosphate in the intracellular. uracil hydro-lyase (adding D-ribose 5-phosphate;pseudouridine-5'-phosphate-forming) (EC 3.2.-.-, 4.2.1.70), encoded by HAPS_1217 or MetaCyc_GH24_1039_MONOMER.
- H(+) + H2O + cytosine ⇌ NH4(+) + uracil in the intracellular. Cytosine aminohydrolase (EC 3.5.4.1), no gene assigned.
- (6R)-5,10-methylenetetrahydrofolate + dUMP ⇌ dTMP + dihydrofolate(2-) in the intracellular. 5,10-Methylenetetrahydrofolate:dUMP C-methyltransferase (EC 2.1.1.45), encoded by HAPS_1458 or MetaCyc_GH24_1458_MONOMER.
- dTDP + ADP ⇌ dTMP + ATP in the intracellular. ATP:dTMP phosphotransferase (EC 2.7.4.12, 2.7.4.9), encoded by HAPS_1742 or MetaCyc_GH24_1742_MONOMER.
- H2O + dTMP ⇌ thymidine + phosphate in the intracellular. Thymidylate 5'-phosphohydrolase (EC 3.1.3.35, 3.1.3.5), encoded by HAPS_0478 or HAPS_1749.
- H(+) + dTMP + ADP ⇌ ATP + thymidine in the intracellular. ATP:thymidine 5'-phosphotransferase (EC 2.7.1.21), encoded by HAPS_0178 or MetaCyc_GH24_178_MONOMER.
- diphosphate(3-) + A 3'-phosphopolynucleotide ⇌ UTP (3-) + A 3'-phosphopolynucleotide in the intracellular. UTP:RNA uridylyltransferase (EC 2.7.7.48, 2.7.7.52, 2.7.7.6), encoded by HAPS_1035 or HAPS_1429 or HAPS_1592 or HAPS_1594.
- UDP + A 3'-phosphopolynucleotide ⇌ A 3'-phosphopolynucleotide + phosphate in the intracellular. polyribonucleotide:phosphate uridylyltransferase (EC 2.7.7.8), encoded by HAPS_0476.
- A 3'-phosphopolynucleotide + CTP(3-) ⇌ diphosphate(3-) + A 3'-phosphopolynucleotide in the intracellular. CTP:RNA cytidylyltransferase (DNA-directed) (EC 2.7.7.48, 2.7.7.6), encoded by HAPS_1035 or HAPS_1429 or HAPS_1592 or HAPS_1594.
- CDP + A 3'-phosphopolynucleotide ⇌ A 3'-phosphopolynucleotide + phosphate in the intracellular. polyribonucleotide:phosphate cytidylyltransferase (EC 2.7.7.8), encoded by HAPS_0476.
- diphosphate(3-) + DNA ⇌ dCTP(3-) + DNA in the intracellular. Deoxycytidine triphosphate:DNA deoxynucleotidyltransferase (DNA-directed) (EC 2.7.7.7), encoded by HAPS_0020 or HAPS_0180 or HAPS_0831 or HAPS_0950 or HAPS_1414 or HAPS_1502 or HAPS_1694 or HAPS_1741 or HAPS_2031.
- 2 H(+) + dCDP + UMP(2-) ⇌ uridine + dCTP(3-) in the intracellular. dCTP:uridine 5'-phosphotransferase (EC 2.7.1.48), encoded by HAPS_0695.
- thioredoxin + CTP(3-) ⇌ thioredoxin disulfide + H2O + dCTP(3-) in the intracellular. 2'-Deoxyuridine 5'-triphosphate:oxydized-thioredoxin 2'-oxidoreductase (EC 1.17.4.2), encoded by HAPS_1167.
- H(+) + ATP + dCDP ⇌ dCTP(3-) + ADP in the intracellular. ATP:dCDP phosphotransferase (EC 2.7.4.6), encoded by HAPS_0150 or MetaCyc_GH24_150_MONOMER.
- H(+) + thioredoxin disulfide + NADPH ⇌ thioredoxin + NADP(+) in the intracellular. NADPH:oxidized-thioredoxin oxidoreductase (EC 1.6.4.5, 1.8.1.9), encoded by HAPS_0983 or MetaCyc_GH24_983_MONOMER.
- thioredoxin + CDP ⇌ thioredoxin disulfide + H2O + dCDP in the intracellular. 2'-Deoxycytidine diphosphate:oxidized-thioredoxin 2'-oxidoreductase (EC 1.17.4.1), encoded by HAPS_1341 or HAPS_1342 or MetaCyc_GH24_1341_MONOMER or MetaCyc_GH24_1342_MONOMER.
- dCDP + ADP ⇌ dCMP(2-) + ATP in the intracellular. ATP:dCMP phosphotransferase (EC 2.7.4.14, 2.7.4.25, 2.7.4.-), encoded by HAPS_0461 or MetaCyc_GH24_461_MONOMER.
- H2O + dCMP(2-) ⇌ 2'-deoxycytidine + phosphate in the intracellular. 2'-Deoxycytidine 5'-monophosphate phosphohydrolase (EC 3.1.3.-, 3.1.3.5), encoded by HAPS_0478 or HAPS_1749.
- H2O + dCDP ⇌ H(+) + dCMP(2-) + phosphate in the intracellular. dCDP nucleotidohydrolase (EC 3.6.1.12, 3.6.1.15, 3.6.1.19, 3.6.1.6, 3.6.1.9), encoded by HAPS_0461.
- H(+) + dADP + UMP(2-) ⇌ dATP + uridine in the intracellular. dATP:uridine 5'-phosphotransferase (EC 2.7.1.48), encoded by HAPS_0695.
- 2 H(+) + dGDP + UMP(2-) ⇌ uridine + dGTP(3-) in the intracellular. dGTP:uridine 5'-phosphotransferase (EC 2.7.1.48), encoded by HAPS_0695.
- 2 H(+) + dTDP + UMP(2-) ⇌ uridine + dTTP(3-) in the intracellular. dTTP:uridine 5'-phosphotransferase (EC 2.7.1.48), encoded by HAPS_0695.
- diphosphate(3-) + DNA ⇌ dTTP(3-) + DNA in the intracellular. deoxythymidine triphosphate:DNA deoxynucleotidyltransferase (DNA-directed) (EC 2.7.7.7), encoded by HAPS_0020 or HAPS_0180 or HAPS_0831 or HAPS_0950 or HAPS_1414 or HAPS_1502 or HAPS_1694 or HAPS_1741 or HAPS_2031.
- H(+) + dTDP + ATP ⇌ dTTP(3-) + ADP in the intracellular. ATP:dTDP phosphotransferase (EC 2.7.4.6), encoded by HAPS_0150 or MetaCyc_GH24_150_MONOMER.
- H2O + UMP(2-) ⇌ uridine + phosphate in the intracellular. Uridine 5'-monophosphate phosphohydrolase (EC 3.1.3.1, 3.1.3.2, 3.1.3.25, 3.1.3.31, 3.1.3.5, 3.1.4.16), encoded by HAPS_0478 or HAPS_1749.
- H(+) + diphosphate(3-) + UMP(2-) ⇌ UTP (3-) + H2O in the intracellular. Uridine triphosphate pyrophosphohydrolase (EC 3.1.3.31, 3.1.4.1, 3.6.1.19, 3.6.1.23, 3.6.1.8, 3.6.1.9), encoded by HAPS_0342 or HAPS_2228.
- H(+) + UDP + ATP ⇌ UTP (3-) + ADP in the intracellular. ATP:UDP phosphotransferase (EC 2.7.4.6), encoded by HAPS_0150 or MetaCyc_GH24_150_MONOMER.
- 2 H(+) + CTP(3-) + ADP + L-glutamate + phosphate ⇌ UTP (3-) + H2O + ATP + L-glutamine zwitterion in the intracellular. UTP:L-glutamine amido-ligase (ADP-forming) (EC 6.3.4.2), encoded by HAPS_1042 or MetaCyc_GH24_1042_MONOMER.
- H2O + 2 ATP + L-glutamine zwitterion + bicarbonate ⇌ 2 H(+) + carbamoyl phosphate(2-) + 2 ADP + L-glutamate + phosphate in the intracellular. hydrogen-carbonate:L-glutamine amido-ligase (ADP-forming, carbamate-phosphorylating) (EC 6.3.5.5), encoded by HAPS_1892 or HAPS_1893 or MetaCyc_GH24_1601_MONOMER or MetaCyc_GH24_1892_MONOMER or MetaCyc_GH24_1893_MONOMER.
- H(+) + N-carbamoyl-L-aspartate(2-) + phosphate ⇌ carbamoyl phosphate(2-) + L-aspartate(1-) in the intracellular. carbamoyl-phosphate:L-aspartate carbamoyltransferase (EC 2.1.3.2), encoded by MetaCyc_GH24_1893_MONOMER.
- H(+) + H(+) + UDP + phosphate ⇌ UTP (3-) + H2O in the intracellular. UTP phosphohydrolase (EC 3.1.3.31, 3.1.3.8, 3.6.1.15, 3.6.1.28, 3.6.1.3, 3.6.1.39, 3.6.1.5, 3.6.1.6, 3.6.1.9, 3.6.3.44, 3.6.4.1, 3.6.4.12, 3.6.4.13, 3.6.4.2, 3.6.4.8, 3.6.4.9), no gene assigned.
- H2O + CTP(3-) ⇌ H(+) + diphosphate(3-) + CMP in the intracellular. CTP diphosphohydrolase (diphosphate-forming) (EC 3.6.1.-, 3.6.1.19, 3.6.1.8), encoded by HAPS_0342.
- H2O + UDP-D-glucose(2-) ⇌ 2 H(+) + UMP(2-) + alpha-D-glucose 1-phosphate(2-) in the intracellular. UDP-glucose glucophosphohydrolase (EC 3.6.1.45, 3.6.1.8, 3.6.1.9), encoded by HAPS_0342.
- UDP + H2O ⇌ H(+) + UMP(2-) + phosphate in the intracellular. UDP phosphohydrolase (EC 3.1.3.31, 3.6.1.15, 3.6.1.22, 3.6.1.42, 3.6.1.5, 3.6.1.6, 3.6.1.9, 3.6.4.9), no gene assigned.
- orotate + succinate(2-) ⇌ (S)-dihydroorotate + fumarate(2-) in the intracellular. (S)-dihydroorotate:fumarate oxidoreductase (EC 1.3.98.1), encoded by HAPS_2040 or MetaCyc_GH24_2040_MONOMER.
- orotate + a quinol ⇌ a quinone + (S)-dihydroorotate in the intracellular. (S)-dihydroorotate:quinone oxidoreductase (EC 1.3.5.2), encoded by HAPS_2040.
- H(+) + NADH(2-) + orotate ⇌ (S)-dihydroorotate + NAD(+) in the intracellular. (S)-dihydroorotate:NAD+ oxidoreductase (EC 1.3.1.14, 1.3.3.2, 1.3.99.11), encoded by HAPS_2040 or MetaCyc_GH24_2040_MONOMER.
- H2O + (S)-dihydroorotate ⇌ H(+) + N-carbamoyl-L-aspartate(2-) in the intracellular. (S)-dihydroorotate amidohydrolase (EC 3.5.2.3), encoded by MetaCyc_GH24_1893_MONOMER.
- H(+) + pseudouridine 5'-phosphate(2-) + ADP ⇌ ATP + pseudouridine in the intracellular. ATP:pseudouridine 5'-phosphotransferase (EC 2.7.1.83), no gene assigned.
- H(+) + CDP + ATP ⇌ CTP(3-) + ADP in the intracellular. ATP:CDP phosphotransferase (EC 2.7.4.3, 2.7.4.6), encoded by HAPS_0150 or MetaCyc_GH24_150_MONOMER.
- H2O + CTP(3-) ⇌ H(+) + CDP + phosphate in the intracellular. CTP phosphohydrolase (EC 3.1.3.2, 3.1.3.8, 3.1.4.16, 3.1.4.37, 3.6.1.15, 3.6.1.28, 3.6.1.3, 3.6.1.5, 3.6.1.6, 3.6.1.9, 3.6.3.44, 3.6.4.1, 3.6.4.12, 3.6.4.13, 3.6.4.2, 3.6.4.8, 3.6.4.9), no gene assigned.
- CDP + ADP ⇌ ATP + CMP in the intracellular. ATP:CMP phosphotransferase (EC 2.7.4.14, 2.7.4.25, 2.7.4.3), encoded by HAPS_0461 or MetaCyc_GH24_461_MONOMER.
- H2O + CDP ⇌ H(+) + CMP + phosphate in the intracellular. CDP phosphohydrolase (EC 3.1.3.2, 3.1.3.31, 3.1.4.16, 3.1.4.37, 3.6.1.15, 3.6.1.5, 3.6.1.6, 3.6.1.9, 3.6.4.9), no gene assigned.

Genes: HAPS_1341, HAPS_1342, HAPS_0136, HAPS_0461, MetaCyc_GH24_136_MONOMER, MetaCyc_GH24_461_MONOMER, HAPS_1892, HAPS_1893, MetaCyc_GH24_1601_MONOMER, MetaCyc_GH24_1892_MONOMER, MetaCyc_GH24_1893_MONOMER, HAPS_2040, MetaCyc_GH24_2040_MONOMER, HAPS_0826, MetaCyc_GH24_826_MONOMER, HAPS_0476, HAPS_1035, HAPS_1429, HAPS_1592, HAPS_1594, HAPS_0150, MetaCyc_GH24_150_MONOMER, HAPS_0696, HAPS_1042, MetaCyc_GH24_1042_MONOMER, HAPS_1015, MetaCyc_GH24_1015_MONOMER, HAPS_0695, MetaCyc_GH24_695_MONOMER, HAPS_0478, HAPS_1749, HAPS_1961, MetaCyc_GH24_1961_MONOMER, HAPS_1515, MetaCyc_GH24_1515_MONOMER, HAPS_0983, MetaCyc_GH24_983_MONOMER, HAPS_1167, MetaCyc_GH24_1341_MONOMER, MetaCyc_GH24_1342_MONOMER, MetaCyc_GH24_696_MONOMER, HAPS_0020, HAPS_0180, HAPS_0831, HAPS_0950, HAPS_1414, HAPS_1502, HAPS_1694, HAPS_1741, HAPS_2031, HAPS_2046, HAPS_2228, MetaCyc_GH24_2046_MONOMER, HAPS_1742, HAPS_0178, MetaCyc_GH24_178_MONOMER, HAPS_1222, HAPS_1458, MetaCyc_GH24_1458_MONOMER, MetaCyc_GH24_1742_MONOMER, HAPS_0456, MetaCyc_GH24_456_MONOMER, HAPS_0342, HAPS_1217, MetaCyc_GH24_1039_MONOMER

Subsystem: Pyrimidine metabolism